One subsystem of filtered-Reactions.tbl (DriesClose/Validation-PaRMMoSaHN), a genome-scale metabolic model of an organism or community that the file does not name: 9 reactions and 7 genes.

reaction | equation | compartment | EC | gene rule | PMID
Acetyl-CoA:acetyl-CoA C-acetyltransferase | 2 Acetyl-CoA <=> CoA + Acetoacetyl-CoA | cytosol | 2.3.1.16, 2.3.1.9 | EABAIN_08110 or EABAIN_09725 | -
acetyl-CoA:acetoacetyl-CoA C-acetyltransferase (thioester-hydrolysing, carboxymethyl-forming) | H2O + Acetyl-CoA + Acetoacetyl-CoA => H+ + CoA + HMG-CoA | cytosol | 2.3.3.10, 4.1.3.5 | EABAIN_08115 | -
(R)-Mevalonate:NADP+ oxidoreductase (CoA acylating) | 2 H+ + 2 NADPH + HMG-CoA => 2 NADP + CoA + Mevalonic acid | cytosol | 1.1.1.34 | EABAIN_08105 | -
ATP:(R)-mevalonate 5-phosphotransferase | ATP + Mevalonic acid => H+ + ADP + 5-phosphomevalonate | cytosol | 2.7.1.36 | EABAIN_02225 | -
ATP:(R)-5-phosphomevalonate phosphotransferase | H+ + ATP + 5-phosphomevalonate <=> ADP + 5-diphosphomevalonate | cytosol | 2.7.4.2 | - | -
ATP:(R)-5-diphosphomevalonate carboxy-lyase (adding ATP; isopentenyl-diphosphate-forming) | ATP + 5-diphosphomevalonate => Phosphate + CO2 + ADP + Isopentenyldiphosphate | cytosol | 4.1.1.33 | EABAIN_02230 | -
Isopentenyl-diphosphate delta3-delta2-isomerase | Isopentenyldiphosphate <=> DMAPP | cytosol | 5.3.3.2 | EABAIN_02240 | -
butanoyl-CoA:acetyl-CoA C-butanoyltransferase | Acetyl-CoA + Butyryl-CoA <=> CoA + 3-Oxohexanoyl-CoA | cytosol | 2.3.1.9, 2.3.1.16 | EABAIN_08110 or EABAIN_09725 | -
Isopentenyl phosphate isomerase | Isopentenyl phosphate <=> DMAP | cytosol | 5.3.3.2 | EABAIN_02240 | -

Genes: EABAIN_08110, EABAIN_09725, EABAIN_02230, EABAIN_02240, EABAIN_08115, EABAIN_08105, EABAIN_02225

Subsystem: mevalonate pathway I